Model Exported from COBRA Toolbox (emilpaulitz/PCM): MetaCyc:TCA cycle variation V (plant)
Organism: Arabidopsis thaliana
12 reactions and 8 genes.

- alpha-Ketoglutarate, 2-Oxoglutarate + CoA + NAD+ + 11.6922 prot_A8MS68 => NADH + H+, proton + Succinyl-CoA + CO2, carbon dioxide in the chloroplast. 2-oxoglutarate:NAD+ 2-oxidoreductase (CoA-succinylating); (EC 1.2.1.105), encoded by LPD1 [At3g16950]. Evidence and GPR from Uniprot or BRENDA
- NADH + Oxaloacetate + H+, proton + 0.00258718 prot_Q9SN86 => Malate + NAD+ in the chloroplast. (S)-malate:NAD+ oxidoreductase (reversible) (EC 1.1.1.37), encoded by MDH [At3g47520].
- Malate + NAD+ + 0.0024909 prot_Q9SN86 => NADH + Oxaloacetate + H+, proton in the chloroplast. (S)-malate:NAD+ oxidoreductase (EC 1.1.1.37), encoded by MDH [At3g47520].
- H2O, water + [FA0705] CoA 2:0 [Acetyl coenzyme A] + Oxaloacetate + 0.063553 prot_P20115 => H+, proton + Citrate + CoA in the chloroplast. acetyl-CoA:oxaloacetate C-acetyltransferase (thioester-hydrolysing) (EC 2.3.3.1, 2.3.3.3, 2.3.3.5, 2.3.3.16), encoded by ATCS [At2g44350].
- Citrate + 5.67091 prot_Q9SIB9 => H2O, water + cis-Aconitate in the chloroplast. citrate hydro-lyase (cis-aconitate-forming) (EC 4.2.1.3), encoded by ACO3 [At2g05710].
- H2O, water + [FA0705] CoA 2:0 [Acetyl coenzyme A] + Oxaloacetate + 0.0622791 prot_Q9M1D3 => H+, proton + Citrate + CoA in the chloroplast. acetyl-CoA:oxaloacetate C-acetyltransferase (thioester-hydrolysing) (EC 2.3.3.1, 2.3.3.3, 2.3.3.5, 2.3.3.16), encoded by CSY5 [At3g60100].
- Citrate + 5.68559 prot_Q94A28 => H2O, water + cis-Aconitate in the chloroplast. citrate hydro-lyase (cis-aconitate-forming) (EC 4.2.1.3), encoded by ACO2 [At4g26970].
- H2O, water + cis-Aconitate + 5.77997 prot_Q9SIB9 => Citrate in the chloroplast. citrate hydro-lyase (cis-aconitate-forming) (reversible) (EC 4.2.1.3), encoded by ACO3 [At2g05710].
- Citrate + 5.14423 prot_Q42560 => H2O, water + cis-Aconitate in the chloroplast. citrate hydro-lyase (cis-aconitate-forming) (EC 4.2.1.3), encoded by ACO1 [At4g35830].
- H2O, water + cis-Aconitate + 5.79493 prot_Q94A28 => Citrate in the chloroplast. citrate hydro-lyase (cis-aconitate-forming) (reversible) (EC 4.2.1.3), encoded by ACO2 [At4g26970].
- H2O, water + cis-Aconitate + 5.24316 prot_Q42560 => Citrate in the chloroplast. citrate hydro-lyase (cis-aconitate-forming) (reversible) (EC 4.2.1.3), encoded by ACO1 [At4g35830].
- alpha-Ketoglutarate, 2-Oxoglutarate + CoA + NAD+ + 11.8632 prot_F4JLP5 => NADH + H+, proton + Succinyl-CoA + CO2, carbon dioxide in the chloroplast. 2-oxoglutarate:NAD+ 2-oxidoreductase (CoA-succinylating); (EC 1.2.1.105), encoded by AT4G16155 [At4g16155]. Evidence and GPR from Uniprot or BRENDA

Genes: MDH, ATCS, CSY5, ACO3, ACO2, ACO1, LPD1, AT4G16155